OXIDATIVE PHOSPHORYLATION in an organism or community that the file does not name
Subsystem of reduced_model_S15 (LewisLabUCSD/iCHO3K), a genome-scale metabolic model of an organism or community that the file does not name. It holds 4 reactions and 43 genes.

reaction | equation | compartment | EC | gene rule | PMID
CYOOm3: cytochrome c oxidase, mitochondrial Complex IV | 7.92 H+ [mitochondrion] + o2 [mitochondrion] + 4 ferrocytochrome c [mitochondrion] → 1.96 h2o [mitochondrion] + 4 ferricytochrome c [mitochondrion] + 4 H+ [mitochondrial intermembrane space] + 0.02 superoxide anion [mitochondrion] | several | - | COX1 and COX2 and COX3 and LOC100770670 and LOC100757022 and LOC100765757 and LOC100768321 and LOC100764001 and LOC100757101 and (LOC100766809 or LOC100768457) and LOC113837268 and LOC103161269 and (LOC100756540 or LOC100767351) and (LOC100764866 or LOC100772782) and LOC103158861 and (LOC100756118 or LOC100759281) and LOC100755207 and LOC100767292 and LOC100764018 and LOC100762701 and LOC100761465 and LOC100759549 and LOC100766959 and LOC100761903 and LOC100756398 and LOC100763079 and LOC100772471 and LOC100751499 and LOC100758725 and LOC100758878 and LOC100768660 and LOC100769017 | -
FADH2ETC: Complex II reaction for respiratory chain | ubiquinone-10 + FADH2 → ubiquinol-10 + FAD | mitochondrion | - | Etfdh or (Etfb and Etfa) | -
PPA: inorganic diphosphatase | diphosphate + h2o → H+ + 2 phosphate | cytosol | 3.6.1.1 | Ppa1 or Lhpp or Prune1 | -
PPAm: inorganic diphosphatase | h2o + diphosphate → H+ + 2 phosphate | mitochondrion | 3.6.1.1 | LOC100756805 | -

Genes: COX1, COX2, COX3, LOC100770670, LOC100757022, LOC100765757, LOC100768321, LOC100764001, LOC100757101, LOC100766809, LOC100768457, LOC113837268, LOC103161269, LOC100756540, LOC100767351, LOC100764866, LOC100772782, LOC103158861, LOC100756118, LOC100759281, LOC100755207, LOC100767292, LOC100764018, LOC100762701, LOC100761465, LOC100759549, LOC100766959, LOC100761903, LOC100756398, LOC100763079, LOC100772471, LOC100751499, LOC100758725, LOC100758878, LOC100768660, LOC100769017, Etfdh, Etfb, Etfa, Ppa1, Lhpp, Prune1, LOC100756805